blankName (saracardoso/Metabolic_Models): genome-scale metabolic model of Homo sapiens
File 32_scrEXT010_Memory CD8 Tcells.xml.gz in the GitHub repository saracardoso/Metabolic_Models.

The model has 11894 reactions, 7131 metabolites and 3052 genes. Metabolites by compartment: cytosol 2708, extracellular 1599, mitochondria 817, endoplasmic reticulum 783, peroxisome 422, lysosome 395, Golgi apparatus 286, nucleus 120, inner mitochondria 1.

Subsystems (reactions, genes):
- Transport reactions: 4034, 586
- Exchange/demand reactions: 1497, 0
- Drug metabolism: 572, 55
- Fatty acid oxidation: 455, 65
- Peptide metabolism: 242, 0
- Bile acid biosynthesis: 230, 97
- Formation and hydrolysis of cholesterol esters: 173, 4
- Leukotriene metabolism: 169, 205
- Carnitine shuttle (endoplasmic reticular): 131, 7
- Xenobiotics metabolism: 122, 98
- Sphingolipid metabolism: 120, 134
- Nucleotide metabolism: 118, 159
- Arachidonic acid metabolism: 118, 107
- Carnitine shuttle (mitochondrial): 112, 8
- Phenylalanine, tyrosine and tryptophan biosynthesis: 106, 109
- Purine metabolism: 104, 138
- Glycerophospholipid metabolism: 94, 109
- Inositol phosphate metabolism: 87, 108
- N-glycan metabolism: 84, 69
- Keratan sulfate degradation: 76, 13
- Omega-3 fatty acid metabolism: 75, 53
- Glycerolipid metabolism: 74, 66
- Pyrimidine metabolism: 73, 75
- Steroid metabolism: 73, 92
- Fatty acid activation (cytosolic): 67, 17
- Arginine and proline metabolism: 65, 53
- Glycine, serine and threonine metabolism: 63, 50
- Retinol metabolism: 63, 99
- Fatty acid biosynthesis: 62, 22
- Acyl-CoA hydrolysis: 62, 8
- Estrogen metabolism: 62, 71
- Folate metabolism: 62, 18
- Prostaglandin biosynthesis: 61, 39
- Beta oxidation of even-chain fatty acids (mitochondrial): 59, 13
- Keratan sulfate biosynthesis: 59, 22
- Cholesterol metabolism: 57, 31
- Carnitine shuttle (cytosolic): 56, 3
- Fatty acid activation (endoplasmic reticular): 55, 11
- Tyrosine metabolism: 53, 40
- Miscellaneous: 53, 68
- Valine, leucine, and isoleucine metabolism: 52, 48
- Beta oxidation of even-chain fatty acids (peroxisomal): 50, 9
- Blood group biosynthesis: 49, 16
- Tricarboxylic acid cycle and glyoxylate/dicarboxylate metabolism: 47, 53
- Chondroitin / heparan sulfate biosynthesis: 45, 44
- Vitamin E metabolism: 45, 55
- Chondroitin sulfate degradation: 44, 17
- Glycolysis / Gluconeogenesis: 40, 81
- Cysteine and methionine metabolism: 40, 39
- Glycosphingolipid biosynthesis-lacto and neolacto series: 40, 25
- Omega-6 fatty acid metabolism: 39, 38
- Starch and sucrose metabolism: 38, 31
- Beta oxidation of unsaturated fatty acids (n-9) (peroxisomal): 38, 9
- Beta oxidation of odd-chain fatty acids (mitochondrial): 38, 12
- Alanine, aspartate and glutamate metabolism: 37, 37
- Lysine metabolism: 37, 46
- Protein degradation: 35, 21
- Pyruvate metabolism: 33, 47
- Bile acid recycling: 33, 16
- Amino sugar and nucleotide sugar metabolism: 32, 31
- Fatty acid biosynthesis (unsaturated): 32, 15
- Glycosphingolipid biosynthesis-ganglio series: 32, 24
- Nicotinate and nicotinamide metabolism: 32, 48
- Fatty acid biosynthesis (even-chain): 30, 6
- Eicosanoid metabolism: 30, 32
- Heparan sulfate degradation: 30, 13
- Pentose phosphate pathway: 29, 29
- Fatty acid biosynthesis (odd-chain): 29, 1
- Linoleate metabolism: 29, 61
- Androgen metabolism: 29, 23
- Glycosylphosphatidylinositol (GPI)-anchor biosynthesis: 29, 25
- Vitamin D metabolism: 28, 10
- Cholesterol biosynthesis 1 (Bloch pathway): 27, 21
- Biopterin metabolism: 27, 12
- Pool reactions: 25, 19
- Protein assembly: 24, 13
- Beta oxidation of poly-unsaturated fatty acids (mitochondrial): 22, 11
- Galactose metabolism: 21, 29
- Propanoate metabolism: 21, 45
- Acylglycerides metabolism: 21, 39
- Beta oxidation of phytanic acid (peroxisomal): 21, 24
- Beta oxidation of unsaturated fatty acids (n-9) (mitochondrial): 21, 14
- Glycosphingolipid metabolism: 21, 78
- Isolated: 21, 474
- Aminoacyl-tRNA biosynthesis: 20, 20
- Fatty acid elongation (even-chain): 20, 15
- O-glycan metabolism: 19, 33
- Beta oxidation of di-unsaturated fatty acids (n-6) (peroxisomal): 19, 11
- Beta oxidation of di-unsaturated fatty acids (n-6) (mitochondrial): 19, 16
- Pantothenate and CoA biosynthesis: 19, 15
- Porphyrin metabolism: 18, 18
- Fructose and mannose metabolism: 17, 27
- Glutathione metabolism: 17, 33
- Beta oxidation of unsaturated fatty acids (n-7) (mitochondrial): 17, 14
- Cholesterol biosynthesis 3 (Kandustch-Russell pathway): 16, 9
- Pentose and glucuronate interconversions: 15, 13
- Histidine metabolism: 15, 45
- Tryptophan metabolism: 14, 19
- Biotin metabolism: 14, 4
- Beta-alanine metabolism: 13, 19
- Beta oxidation of branched-chain fatty acids (mitochondrial): 13, 10
- Serotonin and melatonin biosynthesis: 13, 29
- Metabolism of other amino acids: 12, 9
- Fatty acid elongation (odd-chain): 12, 15
- Fatty acid desaturation (even-chain): 12, 6
- Dietary fiber binding: 12, 0
- Glucocorticoid biosynthesis: 11, 8
- Ascorbate and aldarate metabolism: 11, 8
- Vitamin B6 metabolism: 11, 8
- Oxidative phosphorylation: 10, 100
- ROS detoxification: 10, 4
- Terpenoid backbone biosynthesis: 10, 8
- Glycosphingolipid biosynthesis-globo series: 10, 13
- Ubiquinone synthesis: 10, 3
- Artificial reactions: 9, 0
- Protein modification: 8, 205
- Sulfur metabolism: 8, 7
- C5-branched dibasic acid metabolism: 8, 3
- Carnitine shuttle (peroxisomal): 8, 7
- Beta oxidation of unsaturated fatty acids (n-7) (peroxisomal): 8, 9
- Ether lipid metabolism: 8, 40
- Phosphatidylinositol phosphate metabolism: 8, 9
- Butanoate metabolism: 7, 18
- Riboflavin metabolism: 6, 13
- Thiamine metabolism: 6, 3
- Vitamin A metabolism: 6, 7
- Phenylalanine metabolism: 6, 3
- Cholesterol biosynthesis 2: 4, 3
- Heme synthesis: 4, 2
- Vitamin B12 metabolism: 3, 2
- Heme degradation: 3, 3
- CoA synthesis: 3, 1
- Fatty acid desaturation (odd-chain): 2, 2
- Urea cycle: 2, 1
- Hippurate metabolism: 2, 0
- Lipoic acid metabolism: 1, 1
- Beta oxidation of odd-chain fatty acids (peroxisomal): 1, 0
- Vitamin C metabolism: 1, 0
- Vitamin B2 metabolism: 1, 1
- CoA catabolism: 1, 0

Biomass reaction Protein pool for biomass reaction: 0.0721 glycyl-tRNA(gly) + 0.0801 L-alanyl-tRNA(ala) + 0.0512 L-arginyl-tRNA(arg) + 0.0375 L-asparaginyl-tRNA(asn) + 0.0556 L-aspartyl-tRNA(asp) + 0.0183 L-cysteinyl-tRNA(cys) + 0.0428 L-glutaminyl-tRNA(gln) + 0.0783 L-glutamyl-tRNA(glu) + 0.0228 L-histidyl-tRNA(his) + 0.0442 L-isoleucyl-tRNA(ile) + 0.0911 L-leucyl-tRNA(leu) + 0.0719 L-lysyl-tRNA(lys) + 0.0222 L-methionyl-tRNA(met) + 0.0368 L-phenylalanyl-tRNA(phe) + 0.051 L-prolyl-tRNA(pro) + 0.0661 L-seryl-tRNA(ser) + 0.0535 L-threonyl-tRNA(thr) + 0.0098 L-tryptophanyl-tRNA(trp) + 0.0281 L-tyrosyl-tRNA(tyr) + 0.0667 L-valyl-tRNA(val) => 0.0801 tRNA(ala) + 0.0512 tRNA(arg) + 0.0375 tRNA(asn) + 0.0556 tRNA(asp) + 0.0183 tRNA(cys) + 0.0428 tRNA(gln) + 0.0783 tRNA(glu) + 0.0721 tRNA(gly) + 0.0228 tRNA(his) + 0.0442 tRNA(ile) + 0.0911 tRNA(leu) + 0.0719 tRNA(lys) + 0.0222 tRNA(met) + 0.0368 tRNA(phe) + 0.051 tRNA(pro) + 0.0661 tRNA(ser) + 0.0535 tRNA(thr) + 0.0098 tRNA(trp) + 0.0281 tRNA(tyr) + 0.0667 tRNA(val) + protein pool biomass

Biomass reaction Lipid pool for biomass reaction: 0.1155 cholesterol + 0.0115 cholesterol-ester pool + 0.0205 CL pool + 0.5029 PC-LD pool + 0.1905 PE-LD pool + 0.0692 PI pool + 0.019 PS-LD pool + 0.0613 SM pool + 0.0096 PG-CL pool => lipid pool biomass